A KEGG organism pathway
Organism: Escherichia coli APEC O78 (APEC) (Prokaryotes > Bacteria > Enterobacteria > Escherichia) (part 5 of 10)
The steps and any description are KEGG's general ones. This genome's genes are matched to them by orthology.

[Reaction sequence 54]
Step 1: GTP <=> (8S)-3',8-Cyclo-7,8-dihydroguanosine 5'-triphosphate. GTP + S-Adenosyl-L-methionine + Reduced acceptor <=> (8S)-3',8-Cyclo-7,8-dihydroguanosine 5'-triphosphate + 5'-Deoxyadenosine + L-Methionine + Acceptor (R09394, EC 4.1.99.22). Catalysed by GTP 3',8-cyclase: APECO78_07575.
Step 2: (8S)-3',8-Cyclo-7,8-dihydroguanosine 5'-triphosphate <=> Precursor Z. (8S)-3',8-Cyclo-7,8-dihydroguanosine 5'-triphosphate + H2O <=> Precursor Z + Diphosphate (R11372, EC 4.6.1.17). Catalysed by cyclic pyranopterin monophosphate synthase: APECO78_07585.
Step 3: Precursor Z <=> Molybdopterin. Precursor Z + 2 Thiocarboxy-[sulfur-carrier protein] <=> Molybdopterin + 2 Sulfur-carrier protein (R09395, EC 2.8.1.12). Catalysed by molybdopterin synthase catalytic subunit: moaE (APECO78_07595).
Step 4: Molybdopterin <=> Adenylated molybdopterin. ATP + Molybdopterin <=> Diphosphate + Adenylated molybdopterin (R09726, EC 2.7.7.75). Catalysed by molybdopterin adenylyltransferase: APECO78_07580; molybdopterin adenylyltransferase: APECO78_03500.
Step 5: Adenylated molybdopterin <=> Molybdoenzyme molybdenum cofactor. Adenylated molybdopterin + Molybdate <=> Molybdoenzyme molybdenum cofactor + AMP + H2O (R09735, EC 2.10.1.1). Catalysed by molybdopterin molybdotransferase: APECO78_07805.

[Reaction sequence 55]
Step 1: Uracil <=> (Z)-3-Ureidoacrylate peracid. Uracil + Reduced FMN + Oxygen <=> (Z)-3-Ureidoacrylate peracid + FMN (R09936, EC 1.14.99.46). Catalysed by pyrimidine oxygenase: APECO78_09050; flavin reductase: APECO78_09025.
Step 2: (Z)-3-Ureidoacrylate peracid <=> (Z)-3-Peroxyaminoacrylate. (Z)-3-Ureidoacrylate peracid + H2O <=> (Z)-3-Peroxyaminoacrylate + Carbamate (R09947, EC 3.5.1.110). Catalysed by ureidoacrylate peracid hydrolase: APECO78_09045.
Step 3: (Z)-3-Peroxyaminoacrylate <=> Aminoacrylate (R09982). Catalysed by aminoacrylate peracid reductase: APECO78_09040.
Step 4: Aminoacrylate <=> 3-Oxopropanoate. Aminoacrylate + H2O <=> 3-Oxopropanoate + Ammonia (R09983, EC 3.5.1.-). Catalysed by aminoacrylate hydrolase: APECO78_09035.
Step 5: 3-Oxopropanoate <=> 3-Hydroxypropanoate. 3-Hydroxypropanoate + NADP+ <=> 3-Oxopropanoate + NADPH + H+ (R09289, EC 1.1.1.-). Catalysed by 3-hydroxypropanoate dehydrogenase: APECO78_09030; 3-hydroxy acid dehydrogenase / malonic semialdehyde reductase: APECO78_11480.

[Reaction sequence 56]
Step 1: L-Glutamate <=> 4-Aminobutanoate. L-Glutamate <=> 4-Aminobutanoate + CO2 (R00261, EC 4.1.1.15). Catalysed by glutamate decarboxylase: APECO78_11190, APECO78_21375.
Step 2: 4-Aminobutanoate <=> Succinate semialdehyde. 4-Aminobutanoate + 2-Oxoglutarate <=> Succinate semialdehyde + L-Glutamate (R01648, EC 2.6.1.19). Catalysed by 4-aminobutyrate aminotransferase: APECO78_10385; 4-aminobutyrate aminotransferase / (S)-3-amino-2-methylpropionate transaminase / 5-aminovalerate transaminase: APECO78_16900.
Step 3: Succinate semialdehyde <=> Succinate. Succinate semialdehyde + NAD+ + H2O <=> Succinate + NADH + H+ (R00713, EC 1.2.1.16, 1.2.1.24). Catalysed by succinate-semialdehyde dehydrogenase / glutarate-semialdehyde dehydrogenase: gabD; succinate-semialdehyde dehydrogenase: APECO78_11375. Alternatively: Succinate semialdehyde + NADP+ + H2O <=> Succinate + NADPH + H+ (R00714, EC 1.2.1.16, 1.2.1.79). Catalysed by succinate-semialdehyde dehydrogenase / glutarate-semialdehyde dehydrogenase: gabD; succinate-semialdehyde dehydrogenase: APECO78_11375.

[Reaction sequence 57]
Step 1: IMP <=> N6-(1,2-Dicarboxyethyl)-AMP. GTP + IMP + L-Aspartate <=> GDP + Orthophosphate + N6-(1,2-Dicarboxyethyl)-AMP (R01135, EC 6.3.4.4). Catalysed by adenylosuccinate synthase: APECO78_01815.
Step 2: N6-(1,2-Dicarboxyethyl)-AMP <=> AMP. N6-(1,2-Dicarboxyethyl)-AMP <=> Fumarate + AMP (R01083, EC 4.3.2.2). Catalysed by adenylosuccinate lyase: APECO78_09615.
Step 3: AMP <=> ADP. ATP + AMP <=> 2 ADP (R00127, EC 2.7.4.3). Catalysed by adenylate kinase: APECO78_05890.
Step 4: ADP <=> ATP. ATP + NDP <=> ADP + Nucleoside triphosphate (R00331, EC 2.7.4.6). Catalysed by nucleoside-diphosphate kinase: APECO78_16320.

[Reaction sequence 58]
Step 1: L-Arginine <=> Agmatine. L-Arginine <=> Agmatine + CO2 (R00566, EC 4.1.1.19). Catalysed by arginine decarboxylase: APECO78_01510; arginine decarboxylase: APECO78_18430.
Step 2: Agmatine <=> Putrescine. Agmatine + H2O <=> Putrescine + Urea (R01157, EC 3.5.3.11). Catalysed by agmatinase: APECO78_18420.
Step 3: New starting compound: S-Adenosyl-L-methionine <=> S-Adenosylmethioninamine. S-Adenosyl-L-methionine + H+ <=> S-Adenosylmethioninamine + CO2 (R00178, EC 4.1.1.50). Catalysed by S-adenosylmethionine decarboxylase: APECO78_04040.
Step 4: S-Adenosylmethioninamine + Putrescine <=> Spermidine. S-Adenosylmethioninamine + Putrescine <=> 5'-Methylthioadenosine + Spermidine (R01920, EC 2.5.1.16). Catalysed by spermidine synthase: APECO78_04045.

[Reaction sequence 59]
Step 1: D-Ribulose 5-phosphate <=> D-Arabinose 5-phosphate. D-Arabinose 5-phosphate <=> D-Ribulose 5-phosphate (R01530, EC 5.3.1.13). Catalysed by arabinose-5-phosphate isomerase: APECO78_19825.
Step 2: D-Arabinose 5-phosphate <=> 3-Deoxy-D-manno-octulosonate 8-phosphate. 3-Deoxy-D-manno-octulosonate 8-phosphate + Orthophosphate <=> Phosphoenolpyruvate + D-Arabinose 5-phosphate + H2O (R03254, EC 2.5.1.55). Catalysed by 2-dehydro-3-deoxyphosphooctonate aldolase (KDO 8-P synthase): APECO78_09950.
Step 3: 3-Deoxy-D-manno-octulosonate 8-phosphate <=> 3-Deoxy-D-manno-octulosonate. 3-Deoxy-D-manno-octulosonate 8-phosphate + H2O <=> 3-Deoxy-D-manno-octulosonate + Orthophosphate (R03350, EC 3.1.3.45). Catalysed by 3-deoxy-D-manno-octulosonate 8-phosphate phosphatase (KDO 8-P phosphatase): APECO78_19830.
Step 4: 3-Deoxy-D-manno-octulosonate <=> CMP-3-deoxy-D-manno-octulosonate. CTP + 3-Deoxy-D-manno-octulosonate <=> Diphosphate + CMP-3-deoxy-D-manno-octulosonate (R03351, EC 2.7.7.38). Catalysed by 3-deoxy-manno-octulosonate cytidylyltransferase (CMP-KDO synthetase): APECO78_08570.

[Reaction sequence 60]
Step 1: Sulfate <=> Adenylyl sulfate. ATP + Sulfate <=> Diphosphate + Adenylyl sulfate (R00529, EC 2.7.7.4). Catalysed by sulfate adenylyltransferase subunit 1: APECO78_17345; sulfate adenylyltransferase subunit 2: APECO78_17350.
Step 2: Adenylyl sulfate <=> 3'-Phosphoadenylyl sulfate. ATP + Adenylyl sulfate <=> ADP + 3'-Phosphoadenylyl sulfate (R00509, EC 2.7.1.25). Catalysed by adenylylsulfate kinase: APECO78_17340.
Step 3: 3'-Phosphoadenylyl sulfate <=> Sulfite. Thioredoxin + 3'-Phosphoadenylyl sulfate <=> Thioredoxin disulfide + Sulfite + Adenosine 3',5'-bisphosphate (R02021, EC 1.8.4.8). Catalysed by phosphoadenosine phosphosulfate reductase: APECO78_17420.
Step 4: Sulfite <=> Hydrogen sulfide. Hydrogen sulfide + 3 NADP+ + 3 H2O <=> Sulfite + 3 NADPH + 3 H+ (R00858, EC 1.8.1.2). Catalysed by sulfite reductase (NADPH) flavoprotein alpha-component: cysJ (APECO78_17430); sulfite reductase (NADPH) hemoprotein beta-component: APECO78_17425.

[Reaction sequence 61]
Step 1: Glycine + Lipoylprotein <=> [Protein]-S8-aminomethyldihydrolipoyllysine + CO2 (R03425, EC 1.4.4.2). Catalysed by glycine cleavage system P protein (glycine dehydrogenase): APECO78_18230.
Step 2: [Protein]-S8-aminomethyldihydrolipoyllysine + Tetrahydrofolate <=> Dihydrolipoylprotein + 5,10-Methylenetetrahydrofolate + Ammonia (R04125, EC 2.1.2.10). Catalysed by glycine cleavage system T protein (aminomethyltransferase): APECO78_18240.
Step 3: Dihydrolipoylprotein <=> Lipoylprotein. Dihydrolipoylprotein + NAD+ <=> Lipoylprotein + NADH + H+ (R03815, EC 1.8.1.4). Catalysed by dihydrolipoyl dehydrogenase: APECO78_04020.
Step 4: From the substrate of step 2: Glycine + Tetrahydrofolate <=> Ammonia + 5,10-Methylenetetrahydrofolate. Glycine + Tetrahydrofolate + NAD+ <=> 5,10-Methylenetetrahydrofolate + Ammonia + CO2 + NADH + H+ (R01221, EC 1.4.1.27). Catalysed by glycine cleavage system P protein (glycine dehydrogenase): APECO78_18230; dihydrolipoyl dehydrogenase: APECO78_04020; glycine cleavage system T protein (aminomethyltransferase): APECO78_18240; glycine cleavage system H protein: APECO78_18235.

[Reaction sequence 62]
Step 1: D-Galactose <=> alpha-D-Galactose (R10619, EC 5.1.3.3). Catalysed by aldose 1-epimerase: APECO78_00135, galM (APECO78_07275).
Step 2: alpha-D-Galactose <=> alpha-D-Galactose 1-phosphate. ATP + alpha-D-Galactose <=> ADP + alpha-D-Galactose 1-phosphate (R01092, EC 2.7.1.6). Catalysed by galactokinase: APECO78_07280.
Step 3: alpha-D-Galactose 1-phosphate + UDP-glucose <=> UDP-alpha-D-galactose + D-Glucose 1-phosphate. UDP-glucose + alpha-D-Galactose 1-phosphate <=> D-Glucose 1-phosphate + UDP-alpha-D-galactose (R00955, EC 2.7.7.12). Catalysed by UDPglucose--hexose-1-phosphate uridylyltransferase: APECO78_07285.
Step 4: UDP-alpha-D-galactose <=> UDP-glucose. UDP-glucose <=> UDP-alpha-D-galactose (R00291, EC 5.1.3.2). Catalysed by UDP-glucose 4-epimerase: APECO78_07290.

[Reaction sequence 63]
Step 1: 3-Methyl-2-oxobutanoic acid + Acetyl-CoA <=> alpha-Isopropylmalate. alpha-Isopropylmalate + CoA <=> Acetyl-CoA + 3-Methyl-2-oxobutanoic acid + H2O (R01213, EC 2.3.3.13). Catalysed by 2-isopropylmalate synthase: APECO78_03825.
Step 2: alpha-Isopropylmalate => (2R,3S)-3-Isopropylmalate. alpha-Isopropylmalate <=> 2-Isopropylmaleate + H2O (R03968, EC 4.2.1.33). Catalysed by 3-isopropylmalate/(R)-2-methylmalate dehydratase large subunit: APECO78_03815; 3-isopropylmalate/(R)-2-methylmalate dehydratase small subunit: APECO78_03810. Then: (2R,3S)-3-Isopropylmalate <=> 2-Isopropylmaleate + H2O (R04001, EC 4.2.1.33). Catalysed by 3-isopropylmalate/(R)-2-methylmalate dehydratase large subunit: APECO78_03815; 3-isopropylmalate/(R)-2-methylmalate dehydratase small subunit: APECO78_03810.
Step 3: (2R,3S)-3-Isopropylmalate <=> 4-Methyl-2-oxopentanoate. (2R,3S)-3-Isopropylmalate + NAD+ <=> (2S)-2-Isopropyl-3-oxosuccinate + NADH + H+ (R04426, EC 1.1.1.85). Catalysed by 3-isopropylmalate dehydrogenase: APECO78_03820. Then: 4-Methyl-2-oxopentanoate + CO2 <=> (2S)-2-Isopropyl-3-oxosuccinate (R01652). Non-enzymatic.

[Reaction sequence 64 (genes listed for only part of it)]
Step 1: Acetyl-CoA <=> Malonyl-CoA. ATP + Acetyl-CoA + HCO3- <=> ADP + Orthophosphate + Malonyl-CoA (R00742, EC 6.4.1.2). Catalysed by acetyl-CoA carboxylase, biotin carboxylase subunit: APECO78_20100; acetyl-CoA carboxylase carboxyl transferase subunit alpha: APECO78_04355; acetyl-CoA carboxylase carboxyl transferase subunit beta: APECO78_15400; acetyl-CoA carboxylase biotin carboxyl carrier protein: APECO78_20095.
Step 2: Malonyl-CoA <=> Malonyl-[acyl-carrier protein]. Malonyl-CoA + Acyl-carrier protein <=> CoA + Malonyl-[acyl-carrier protein] (R01626, EC 2.3.1.39). Catalysed by [acyl-carrier-protein] S-malonyltransferase: APECO78_09125, APECO78_09420.
Step 3: From the substrate of step 1: Acetyl-CoA <=> Acetyl-[acyl-carrier protein]. Reaction R01624. No gene is listed for this step.
Step 4: Acetyl-[acyl-carrier protein] + Malonyl-[acyl-carrier protein] <=> Acetoacetyl-[acp]. Reaction R04355 (APECO78_15435, APECO78_09435), as in step 1 of reaction sequence 1.
* Alternative to steps 3-4: Acetyl-CoA + Malonyl-[acyl-carrier protein] <=> Acetoacetyl-[acp]. Acetyl-CoA + Malonyl-[acyl-carrier protein] <=> Acetoacetyl-[acp] + CoA + CO2 (R10707, EC 2.3.1.180). Catalysed by 3-oxoacyl-[acyl-carrier-protein] synthase III: APECO78_09415.

[Reaction sequence 65]
Step 1: Pyruvate + Thiamin diphosphate => 2-(alpha-Hydroxyethyl)thiamine diphosphate. Pyruvate + Thiamin diphosphate <=> 2-(alpha-Hydroxyethyl)thiamine diphosphate + CO2 (R00014, EC 1.2.4.1, 2.2.1.6). Catalysed by pyruvate dehydrogenase E1 component: aceE (APECO78_04010); acetolactate synthase I/II/III large subunit: APECO78_03840, APECO78_22210, APECO78_22685; acetolactate synthase I/III small subunit: ilvH, APECO78_22205; acetolactate synthase II small subunit: APECO78_22690.
Step 2: 2-(alpha-Hydroxyethyl)thiamine diphosphate + Enzyme N6-(lipoyl)lysine <=> [Dihydrolipoyllysine-residue acetyltransferase] S-acetyldihydrolipoyllysine + Thiamin diphosphate (R03270, EC 1.2.4.1). Catalysed by pyruvate dehydrogenase E1 component: aceE.
Step 3: [Dihydrolipoyllysine-residue acetyltransferase] S-acetyldihydrolipoyllysine => Acetyl-CoA + Enzyme N6-(dihydrolipoyl)lysine. Acetyl-CoA + Enzyme N6-(dihydrolipoyl)lysine <=> CoA + [Dihydrolipoyllysine-residue acetyltransferase] S-acetyldihydrolipoyllysine (R02569, EC 2.3.1.12). Catalysed by pyruvate dehydrogenase E2 component (dihydrolipoyllysine-residue acetyltransferase): APECO78_04015.
* Alternative to steps 1-3: Pyruvate <=> Acetyl-CoA. Pyruvate + CoA + NAD+ <=> Acetyl-CoA + CO2 + NADH + H+ (R00209, EC 1.2.1.104). Catalysed by pyruvate dehydrogenase E1 component: aceE; dihydrolipoyl dehydrogenase: APECO78_04020; pyruvate dehydrogenase E2 component (dihydrolipoyllysine-residue acetyltransferase): APECO78_04015. Alternatively: 2 Reduced ferredoxin + Acetyl-CoA + CO2 + 2 H+ <=> 2 Oxidized ferredoxin + Pyruvate + CoA (R01196, EC 1.2.7.1). Catalysed by pyruvate-ferredoxin/flavodoxin oxidoreductase: APECO78_10620. Alternatively: Pyruvate + CoA + Oxidized flavodoxin <=> Acetyl-CoA + CO2 + Reduced flavodoxin (R10866, EC 1.2.8.1). Catalysed by pyruvate-ferredoxin/flavodoxin oxidoreductase: APECO78_10620.
Step 4: Enzyme N6-(dihydrolipoyl)lysine <=> Enzyme N6-(lipoyl)lysine. Reaction R07618 (APECO78_04020), as in step 6 of reaction sequence 4.

[Reaction sequence 66 (genes listed for only part of it)]
Step 1: D-Glucose 1-phosphate <=> UDP-glucose. UTP + D-Glucose 1-phosphate <=> Diphosphate + UDP-glucose (R00289, EC 2.7.7.9). Catalysed by UTP--glucose-1-phosphate uridylyltransferase: APECO78_10050, APECO78_13940.
Step 2: UDP-glucose <=> Amylose. Reaction R00292. No gene is listed for this step.
Step 3: From the substrate of step 1: D-Glucose 1-phosphate <=> ADP-glucose. ATP + D-Glucose 1-phosphate <=> Diphosphate + ADP-glucose (R00948, EC 2.7.7.27). Catalysed by glucose-1-phosphate adenylyltransferase: APECO78_20945.
Step 4: ADP-glucose <=> Amylose. ADP-glucose + Amylose <=> ADP + Amylose (R02421, EC 2.4.1.21). Catalysed by starch synthase: APECO78_20940.
Step 5: Amylose <=> Starch (R02110, EC 2.4.1.18). Catalysed by 1,4-alpha-glucan branching enzyme: APECO78_20955.

[Reaction sequence 67]
Step 1: Octanoyl-[acp] <=> [Lipoyl-carrier protein E2]-N6-octanoyl-L-lysine. Octanoyl-[acp] + Lipoyl-carrier protein E2 <=> [Lipoyl-carrier protein E2]-N6-octanoyl-L-lysine + Acyl-carrier protein (R12427, EC 2.3.1.181). Catalysed by lipoyl(octanoyl) transferase: APECO78_06730.
Step 2: [Lipoyl-carrier protein E2]-N6-octanoyl-L-lysine <=> Enzyme N6-(dihydrolipoyl)lysine. [Lipoyl-carrier protein E2]-N6-octanoyl-L-lysine + [Fe-S] cluster scaffold protein carrying a [4Fe-4S]2+ cluster + 2 S-Adenosyl-L-methionine + 2 Reduced [2Fe-2S] ferredoxin + 8 H+ <=> Enzyme N6-(dihydrolipoyl)lysine + [Fe-S] cluster scaffold protein + 2 Hydrogen sulfide + 4 Fe2+ + 2 L-Methionine + 2 5'-Deoxyadenosine + 2 Oxidized [2Fe-2S] ferredoxin (R12423, EC 2.8.1.8). Catalysed by lipoyl synthase: APECO78_06715.
Step 3: From the substrate of step 1: Octanoyl-[acp] <=> [Glycine cleavage system H]-N6-octanoyl-L-lysine. Octanoyl-[acp] + Glycine cleavage system H <=> [Glycine cleavage system H]-N6-octanoyl-L-lysine + Acyl-carrier protein (R12428, EC 2.3.1.181). Catalysed by lipoyl(octanoyl) transferase: APECO78_06730.
Step 4: [Glycine cleavage system H]-N6-octanoyl-L-lysine <=> Dihydrolipoylprotein. [Glycine cleavage system H]-N6-octanoyl-L-lysine + [Fe-S] cluster scaffold protein carrying a [4Fe-4S]2+ cluster + 2 S-Adenosyl-L-methionine + 2 Reduced [2Fe-2S] ferredoxin + 8 H+ <=> Dihydrolipoylprotein + [Fe-S] cluster scaffold protein + 2 Hydrogen sulfide + 4 Fe2+ + 2 L-Methionine + 2 5'-Deoxyadenosine + 2 Oxidized [2Fe-2S] ferredoxin (R12424, EC 2.8.1.8). Catalysed by lipoyl synthase: APECO78_06715.

[Reaction sequence 68]
Step 1: GMP <=> Guanosine. GMP + H2O <=> Guanosine + Orthophosphate (R01227, EC 3.1.3.5, 3.1.3.-). Catalysed by 5'-nucleotidase: APECO78_06915; 5'/3'-nucleotidase: APECO78_17310; 5'-nucleotidase / UDP-sugar diphosphatase: ushA; GMP/IMP 5'-nucleotidase: APECO78_20785.
Step 2: Guanosine <=> Guanine. Guanosine + Orthophosphate <=> Guanine + alpha-D-Ribose 1-phosphate (R02147, EC 2.4.2.1). Catalysed by purine-nucleoside phosphorylase: APECO78_15765; purine-nucleoside phosphorylase: deoD; purine-nucleoside/S-methyl-5'-thioadenosine phosphorylase / adenosine deaminase: APECO78_16695; purine/pyrimidine-nucleoside phosphorylase: APECO78_05460.
Step 3: Guanine <=> Xanthine. Guanine + H2O <=> Xanthine + Ammonia (R01676, EC 3.5.4.3). Catalysed by guanine deaminase: APECO78_18130.
Step 4: Xanthine <=> Urate. Reaction R02103 (APECO78_18045, APECO78_04950, APECO78_04955, APECO78_18050, APECO78_18055, APECO78_04960), as in step 7 of reaction sequence 37.

[Reaction sequence 69]
Step 1: 5-(2-Hydroxyethyl)-4-methylthiazole <=> 4-Methyl-5-(2-phosphooxyethyl)thiazole. ATP + 5-(2-Hydroxyethyl)-4-methylthiazole <=> ADP + 4-Methyl-5-(2-phosphooxyethyl)thiazole (R04448, EC 2.7.1.50). Catalysed by hydroxyethylthiazole kinase: APECO78_14235.
Step 2: New starting compound: 4-Amino-5-hydroxymethyl-2-methylpyrimidine <=> 4-Amino-2-methyl-5-(phosphooxymethyl)pyrimidine. ATP + 4-Amino-5-hydroxymethyl-2-methylpyrimidine <=> ADP + 4-Amino-2-methyl-5-(phosphooxymethyl)pyrimidine (R03471, EC 2.7.1.49). Catalysed by hydroxymethylpyrimidine/phosphomethylpyrimidine kinase: APECO78_14230.
Step 3: 4-Amino-2-methyl-5-(phosphooxymethyl)pyrimidine <=> 4-Amino-5-hydroxymethyl-2-methylpyrimidine diphosphate. Reaction R04509 (APECO78_14230), as in step 7 of reaction sequence 20.
Step 4: 4-Amino-5-hydroxymethyl-2-methylpyrimidine diphosphate + 4-Methyl-5-(2-phosphooxyethyl)thiazole <=> Thiamin monophosphate. 4-Amino-5-hydroxymethyl-2-methylpyrimidine diphosphate + 4-Methyl-5-(2-phosphooxyethyl)thiazole <=> Diphosphate + Thiamin monophosphate (R03223, EC 2.5.1.3). Catalysed by thiamine-phosphate pyrophosphorylase: APECO78_00730.

[Reaction sequence 70]
Step 1: D-Glucose 1-phosphate <=> dTDP-glucose. dTTP + D-Glucose 1-phosphate <=> Diphosphate + dTDP-glucose (R02328, EC 2.7.7.24). Catalysed by glucose-1-phosphate thymidylyltransferase: APECO78_22790.
Step 2: dTDP-glucose <=> dTDP-4-oxo-6-deoxy-D-glucose. dTDP-glucose <=> dTDP-4-oxo-6-deoxy-D-glucose + H2O (R06513, EC 4.2.1.46). Catalysed by dTDP-glucose 4,6-dehydratase: APECO78_22785.
Step 3: dTDP-4-oxo-6-deoxy-D-glucose <=> dTDP-4-amino-4,6-dideoxy-D-galactose. dTDP-4-amino-4,6-dideoxy-D-galactose + 2-Oxoglutarate <=> dTDP-4-oxo-6-deoxy-D-glucose + L-Glutamate (R04438, EC 2.6.1.59). Catalysed by dTDP-4-amino-4,6-dideoxygalactose transaminase: APECO78_22800.
Step 4: dTDP-4-amino-4,6-dideoxy-D-galactose <=> dTDP-4-acetamido-4,6-dideoxy-alpha-D-galactose. Acetyl-CoA + dTDP-4-amino-4,6-dideoxy-D-galactose <=> CoA + dTDP-4-acetamido-4,6-dideoxy-alpha-D-galactose (R10142, EC 2.3.1.210). Catalysed by dTDP-4-amino-4,6-dideoxy-D-galactose acyltransferase: APECO78_22795.

[Reaction sequence 71]
Step 1: 3-Phospho-D-glycerate <=> 3-Phosphonooxypyruvate. 3-Phospho-D-glycerate + NAD+ <=> 3-Phosphonooxypyruvate + NADH + H+ (R01513, EC 1.1.1.95). Catalysed by D-3-phosphoglycerate dehydrogenase / 2-oxoglutarate reductase: APECO78_18275.
Step 2: 3-Phosphonooxypyruvate <=> O-Phospho-L-serine. O-Phospho-L-serine + 2-Oxoglutarate <=> 3-Phosphonooxypyruvate + L-Glutamate (R04173, EC 2.6.1.52). Catalysed by phosphoserine aminotransferase: APECO78_08515.
Step 3: O-Phospho-L-serine <=> L-Serine. O-Phospho-L-serine + H2O <=> L-Serine + Orthophosphate (R00582, EC 3.1.3.3). Catalysed by phosphoserine phosphatase: serB (APECO78_03390).

[Reaction sequence 72]
Step 1: Chorismate <=> Prephenate (R01715, EC 5.4.99.5). Catalysed by chorismate mutase / prephenate dehydratase: APECO78_16715; chorismate mutase / prephenate dehydrogenase: APECO78_16720.
Step 2: Prephenate <=> Phenylpyruvate. Prephenate <=> Phenylpyruvate + H2O + CO2 (R01373, EC 4.2.1.51). Catalysed by chorismate mutase / prephenate dehydratase: APECO78_16715.
Step 3: Phenylpyruvate <=> L-Phenylalanine. L-Phenylalanine + 2-Oxoglutarate <=> Phenylpyruvate + L-Glutamate (R00694, EC 2.6.1.1, 2.6.1.57, 2.6.1.9). Catalysed by aspartate aminotransferase: APECO78_08625; histidinol-phosphate aminotransferase: APECO78_13840; aromatic-amino-acid transaminase: APECO78_01180.

[Reaction sequence 73]
Step 1: Chorismate <=> Prephenate. Reaction R01715 (APECO78_16715, APECO78_16720), as in step 1 of reaction sequence 72.
Step 2: Prephenate <=> 3-(4-Hydroxyphenyl)pyruvate. Prephenate + NAD+ <=> 3-(4-Hydroxyphenyl)pyruvate + CO2 + NADH + H+ (R01728, EC 1.3.1.12). Catalysed by chorismate mutase / prephenate dehydrogenase: APECO78_16720.
Step 3: 3-(4-Hydroxyphenyl)pyruvate <=> L-Tyrosine. L-Tyrosine + 2-Oxoglutarate <=> 3-(4-Hydroxyphenyl)pyruvate + L-Glutamate (R00734, EC 2.6.1.1, 2.6.1.57, 2.6.1.9). Catalysed by aspartate aminotransferase: APECO78_08625; histidinol-phosphate aminotransferase: APECO78_13840; aromatic-amino-acid transaminase: APECO78_01180.

[Reaction sequence 74]
Step 1: L-Glutamate <=> L-Glutamyl 5-phosphate. ATP + L-Glutamate <=> ADP + L-Glutamyl 5-phosphate (R00239, EC 2.7.2.11). Catalysed by glutamate 5-kinase: APECO78_04640.
Step 2: L-Glutamyl 5-phosphate <=> L-Glutamate 5-semialdehyde. L-Glutamate 5-semialdehyde + Orthophosphate + NADP+ <=> L-Glutamyl 5-phosphate + NADPH + H+ (R03313, EC 1.2.1.41). Catalysed by glutamate-5-semialdehyde dehydrogenase: proA (APECO78_04645).
Step 3: L-Glutamate 5-semialdehyde <=> (S)-1-Pyrroline-5-carboxylate. L-Glutamate 5-semialdehyde <=> (S)-1-Pyrroline-5-carboxylate + H2O (R03314). Non-enzymatic.
Step 4: (S)-1-Pyrroline-5-carboxylate <=> L-Proline. L-Proline + NADP+ <=> (S)-1-Pyrroline-5-carboxylate + NADPH + H+ (R01251, EC 1.5.1.2). Catalysed by pyrroline-5-carboxylate reductase: APECO78_05435.

[Reaction sequence 75]
Step 1: Choline <=> Betaine aldehyde. Choline + Acceptor <=> Betaine aldehyde + Reduced acceptor (R01025, EC 1.1.99.1). Catalysed by choline dehydrogenase: APECO78_05080.
Step 2: Betaine aldehyde <=> Betaine. Betaine aldehyde + NAD+ + H2O <=> Betaine + NADH + 2 H+ (R02565, EC 1.2.1.8). Catalysed by betaine-aldehyde dehydrogenase: APECO78_05085. Alternatively: Betaine aldehyde + NADP+ + H2O <=> Betaine + NADPH + 2 H+ (R02566, EC 1.2.1.8). Catalysed by betaine-aldehyde dehydrogenase: APECO78_05085.

[Reaction sequence 76]
Step 1: Phosphatidate <=> CDP-diacylglycerol. CTP + Phosphatidate <=> Diphosphate + CDP-diacylglycerol (R01799, EC 2.7.7.41). Catalysed by phosphatidate cytidylyltransferase: APECO78_04305, APECO78_10755.
Step 2: CDP-diacylglycerol <=> Phosphatidylserine. CDP-diacylglycerol + L-Serine <=> CMP + Phosphatidylserine (R01800, EC 2.7.8.8). Catalysed by CDP-diacylglycerol---serine O-phosphatidyltransferase: APECO78_16670.
Step 3: Phosphatidylserine <=> Phosphatidylethanolamine. Phosphatidylserine <=> Phosphatidylethanolamine + CO2 (R02055, EC 4.1.1.65). Catalysed by phosphatidylserine decarboxylase: APECO78_01745.

[Reaction sequence 77]
Step 1: Carbamoyl phosphate + L-Ornithine <=> L-Citrulline. Carbamoyl phosphate + L-Ornithine <=> Orthophosphate + L-Citrulline (R01398, EC 2.1.3.3). Catalysed by ornithine carbamoyltransferase: APECO78_02240.
Step 2: L-Citrulline + L-Aspartate <=> N-(L-Arginino)succinate. ATP + L-Citrulline + L-Aspartate <=> AMP + Diphosphate + N-(L-Arginino)succinate (R01954, EC 6.3.4.5). Catalysed by argininosuccinate synthase: APECO78_19700.
Step 3: N-(L-Arginino)succinate <=> L-Arginine + Fumarate. N-(L-Arginino)succinate <=> Fumarate + L-Arginine (R01086, EC 4.3.2.1). Catalysed by argininosuccinate lyase: APECO78_00590.

[Reaction sequence 78]
Step 1: 6-Sulfo-beta-D-quinovose <=> 6-Deoxy-6-sulfo-D-fructose (R10765, EC 5.3.1.31). Catalysed by sulfoquinovose isomerase: APECO78_00140.
Step 2: 6-Deoxy-6-sulfo-D-fructose <=> 6-Deoxy-6-sulfo-D-fructose 1-phosphate. ATP + 6-Deoxy-6-sulfo-D-fructose <=> ADP + 6-Deoxy-6-sulfo-D-fructose 1-phosphate (R10970, EC 2.7.1.184). Catalysed by sulfofructose kinase: APECO78_00155, APECO78_18950.
Step 3: 6-Deoxy-6-sulfo-D-fructose 1-phosphate <=> (2S)-3-Sulfolactaldehyde. 6-Deoxy-6-sulfo-D-fructose 1-phosphate <=> Glycerone phosphate + (2S)-3-Sulfolactaldehyde (R10760, EC 4.1.2.57). Catalysed by sulfofructosephosphate aldolase: APECO78_00145.
Step 4: (2S)-3-Sulfolactaldehyde <=> (2S)-2,3-Dihydroxypropane-1-sulfonate. (2S)-2,3-Dihydroxypropane-1-sulfonate + NAD+ <=> (2S)-3-Sulfolactaldehyde + NADH + H+ (R10719, EC 1.1.1.373). Catalysed by 4-hydroxybutyrate dehydrogenase / sulfolactaldehyde 3-reductase: APECO78_00150.

[Reaction sequence 79]
Step 1: D-Fructose 6-phosphate <=> D-Mannose 6-phosphate. D-Mannose 6-phosphate <=> D-Fructose 6-phosphate (R00772, EC 5.3.1.8). Catalysed by mannose-6-phosphate isomerase: APECO78_11870.
Step 2: D-Mannose 6-phosphate <=> D-Mannose 1-phosphate (R01818, EC 5.4.2.8). Catalysed by phosphomannomutase: APECO78_13920, APECO78_13970.
Step 3: D-Mannose 1-phosphate <=> GDP-mannose. GTP + D-Mannose 1-phosphate <=> Diphosphate + GDP-mannose (R00885, EC 2.7.7.13). Catalysed by mannose-1-phosphate guanylyltransferase: cpsB (APECO78_13925), cpsB (APECO78_13975).

[Reaction sequence 80]
Step 1: L-Serine <=> O-Acetyl-L-serine. L-Serine + Acetyl-CoA <=> O-Acetyl-L-serine + CoA (R00586, EC 2.3.1.30). Catalysed by serine O-acetyltransferase: APECO78_21880.
Step 2: O-Acetyl-L-serine + Hydrogen sulfide <=> L-Cysteine. O-Acetyl-L-serine + Hydrogen sulfide <=> L-Cysteine + Acetate (R00897, EC 2.5.1.47). Catalysed by cysteine synthase: APECO78_15805.

[Reaction sequence 81 (genes listed for only part of it)]
Step 1: Dimethylallyl diphosphate + Isopentenyl diphosphate <=> Geranyl diphosphate. Dimethylallyl diphosphate + Isopentenyl diphosphate <=> Diphosphate + Geranyl diphosphate (R01658, EC 2.5.1.1). Catalysed by farnesyl diphosphate synthase: APECO78_05615.
Step 2: Geranyl diphosphate + Isopentenyl diphosphate <=> trans,trans-Farnesyl diphosphate. Geranyl diphosphate + Isopentenyl diphosphate <=> Diphosphate + trans,trans-Farnesyl diphosphate (R02003, EC 2.5.1.10). Catalysed by farnesyl diphosphate synthase: APECO78_05615.
Step 3: trans,trans-Farnesyl diphosphate + Isopentenyl diphosphate <=> Geranylgeranyl diphosphate. Reaction R02061. No gene is listed for this step.

[Reaction sequence 82]
Step 1: L-Glutamate <=> gamma-L-Glutamyl-L-cysteine. ATP + L-Glutamate + L-Cysteine <=> ADP + Orthophosphate + gamma-L-Glutamyl-L-cysteine (R00894, EC 6.3.2.2). Catalysed by glutamate---cysteine ligase: APECO78_17025; glutamate---cysteine ligase / carboxylate-amine ligase: APECO78_06480.
Step 2: gamma-L-Glutamyl-L-cysteine <=> Glutathione. ATP + gamma-L-Glutamyl-L-cysteine + Glycine <=> ADP + Orthophosphate + Glutathione (R00497, EC 6.3.2.3). Catalysed by glutathione synthase: APECO78_18470.

[Reaction sequence 83]
Step 1: Acetyl-CoA <=> Acetyl phosphate. Acetyl-CoA + Orthophosphate <=> CoA + Acetyl phosphate (R00230, EC 2.3.1.8). Catalysed by phosphotransacetylase: APECO78_15980; phosphate acetyltransferase: APECO78_15305.
Step 2: Acetyl phosphate <=> Acetate. ATP + Acetate <=> ADP + Acetyl phosphate (R00315, EC 2.7.2.1). Catalysed by acetate kinase: APECO78_15300.

[Reaction sequence 84]
Step 1: Starch <=> D-Glucose 1-phosphate. Starch + Orthophosphate <=> Amylose + D-Glucose 1-phosphate (R02111, EC 2.4.1.1). Catalysed by glycogen phosphorylase: APECO78_20875, APECO78_20935; 4-alpha-glucanotransferase: malQ (APECO78_20870); glycogen debranching enzyme: APECO78_20950.
Step 2: D-Glucose 1-phosphate <=> D-Glucose 6-phosphate (R08639, EC 5.4.2.2). Catalysed by phosphoglucomutase: APECO78_06985.

[Reaction sequence 85]
Step 1: L-Proline <=> (S)-1-Pyrroline-5-carboxylate. L-Proline + Quinone <=> (S)-1-Pyrroline-5-carboxylate + Hydroquinone (R01253, EC 1.5.5.2). Catalysed by RHH-type transcriptional regulator, proline utilization regulon repressor / proline dehydrogenase / delta 1-pyrroline-5-carboxylate dehydrogenase: putA (APECO78_09060).
Step 2: (S)-1-Pyrroline-5-carboxylate <=> L-Glutamate 5-semialdehyde. L-Glutamate 5-semialdehyde <=> (S)-1-Pyrroline-5-carboxylate + H2O (R03314). Non-enzymatic.
Step 3: L-Glutamate 5-semialdehyde <=> L-Glutamate. L-Glutamate 5-semialdehyde + NADP+ + H2O <=> L-Glutamate + NADPH + H+ (R13148, EC 1.2.1.88). Catalysed by RHH-type transcriptional regulator, proline utilization regulon repressor / proline dehydrogenase / delta 1-pyrroline-5-carboxylate dehydrogenase: putA.

[Reaction sequence 86]
Step 1: GDP-mannose <=> GDP-4-dehydro-6-deoxy-D-mannose. GDP-mannose <=> GDP-4-dehydro-6-deoxy-D-mannose + H2O (R00888, EC 4.2.1.47). Catalysed by GDPmannose 4,6-dehydratase: APECO78_13995.
Step 2: GDP-4-dehydro-6-deoxy-D-mannose <=> GDP-L-fucose. GDP-L-fucose + NADP+ <=> GDP-4-dehydro-6-deoxy-D-mannose + NADPH + H+ (R05692, EC 1.1.1.271). Catalysed by GDP-L-fucose synthase: APECO78_13990.

[Reaction sequence 87]
Step 1: UDP-N-acetyl-alpha-D-glucosamine <=> UDP-N-acetyl-D-mannosamine (R00420, EC 5.1.3.14). Catalysed by UDP-N-acetylglucosamine 2-epimerase (non-hydrolysing): APECO78_22775.
Step 2: UDP-N-acetyl-D-mannosamine <=> UDP-N-acetyl-D-mannosaminouronate. UDP-N-acetyl-D-mannosamine + 2 NAD+ + H2O <=> UDP-N-acetyl-D-mannosaminouronate + 2 NADH + 2 H+ (R03317, EC 1.1.1.336). Catalysed by UDP-N-acetyl-D-mannosaminuronic acid dehydrogenase: APECO78_22780.

[Reaction sequence 88 (genes listed for only part of it)]
Step 1: CO2 + D-Ribulose 1,5-bisphosphate <=> 3-Phospho-D-glycerate. Reaction R00024. No gene is listed for this step.
Step 2: 3-Phospho-D-glycerate <=> 3-Phospho-D-glyceroyl phosphate. Reaction R01512 (APECO78_18345), as in step 7 of reaction sequence 11.

The pathway described above: Metabolic pathways - Escherichia coli APEC O78 (APEC)
KEGG pathway ecoa01100
